Vitamin B6 metabolism in [Ruminococcus] lactaris
Subsystem of Ruminococcus_lactaris (ChildrenGutMicrobialGEMs), a genome-scale metabolic model of [Ruminococcus] lactaris. It holds 7 reactions.

reaction | equation | compartment | EC | gene rule | PMID
ATP:pyridoxal 5'-phosphotransferase | ATP + Pyridoxal <-> ADP + Pyridoxal phosphate | cyrosol | 2.7.1.35 | - | -
ATP:pyridoxal 5'-phosphotransferase | ATP + PM <-> ADP + Pyridoxamine phosphate | cyrosol | 2.7.1.35 | - | -
ATP:pyridoxal 5'-phosphotransferase | ATP + Pyridoxol <-> ADP + Pyridoxine phosphate | cyrosol | 2.7.1.- | - | -
O-Phospho-4-hydroxy-L-threonine phospho-lyase (adding water) | H2O + 4-(Phosphonooxy)-threonine -> H+ + Phosphate + 4-Hydroxy-L-threonine | cyrosol | 4.2.3.1 | - | -
D-erythrose 4-phosphate:NAD+ oxidoreductase | H2O + NAD + D-Erythrose4-phosphate -> 2 H+ + NADH + 4-Phosphoerythronate | cyrosol | 1.2.1.72 | - | -
O-Phospho-4-hydroxy-L-threonine:2-oxoglutarate aminotransferase | 2-Oxoglutarate + 4-(Phosphonooxy)-threonine <-> L-Glutamate + 2-Oxo-3-hydroxy-4-phosphobutanoate | cyrosol | 2.6.1.52 | - | -
rxn05116 | H+ + 2-Amino-3-oxo-4-phosphonooxybutyrate -> CO2 + 3-Amino-2-oxopropyl phosphate | cyrosol | - | unknown gene | -